One subsystem of Model Exported from COBRA Toolbox (emilpaulitz/PCM), a genome-scale metabolic model of an organism or community that the file does not name: 5 reactions and 6 genes.

1. L-glutamine amidohydrolase, EC 1.4.7.1, 2.6.1.85, 6.3.4.2, 6.3.5.5
   H2O, water + Glutamine → Ammonia + Glutamate  (chloroplast)
   Genes: ATAre_1_2G27540 or ATAre_1_2G39450 or ATAre_1_5G13010 or ATAre_1_5G51380
   Rhea 15889, 15890; KEGG R00256; MetaNetX MNXR100030

2. L-ornithine:2-oxo-acid aminotransferase, EC 2.6.1.13
   alpha-Ketoglutarate, 2-Oxoglutarate + L-Ornithine + H+, proton ⇌ Glutamate + L-glutamic  (chloroplast)
   Rhea 25160, 25161; KEGG R00667; MetaNetX MNXR102220
   Note: Evidence and GPR from Uniprot or BRENDA

3. (spontaneous)
   L-glutamic ⇌ H2O, water + H+, proton + (S)-1-pyrroline-5-carboxylate  (chloroplast)
   Rhea 28234, 28235; KEGG R03314; MetaNetX MNXR153703

4. L-arginine amidinohydrolase, EC 3.5.3.1
   H2O, water + L-Arginine ⇌ L-Ornithine + Urea  (chloroplast)
   Genes: At4g08870
   Rhea 20569, 20570; KEGG R00551; MetaNetX MNXR95945
   Note: Imported from aragem model, gpr from Uniprot

5. Carbamoyl-phosphate:L-ornithine carbamoyltransferase, EC 2.1.3.3
   L-Ornithine + Carbamoyl phosphate ⇌ Orthophosphate + L-Citrulline  (chloroplast)
   Genes: ATAre_1_1G66460
   Rhea 19513, 19514; KEGG R01398; MetaNetX MNXR102137

Genes: ATAre_1_2G27540, ATAre_1_2G39450, ATAre_1_5G13010, ATAre_1_5G51380, ATAre_1_1G66460, At4g08870

Subsystem: MetaCyc:L-citrulline biosynthesis